Path2Models BMID000000141445: Valine, leucine and isoleucine degradation
Organism: Rhodobacter sphaeroides (strain ATCC 17029 / ATH 2.4.9)
31 reactions and 41 genes.
The model assigns no subsystems; reactions are grouped by the KEGG pathway of their KEGG reaction, so a group may be only a fragment of its pathway. Arrows are two-way because the pipeline did not curate directions.

1. succinyl-CoA:acetoacetate CoA-transferase (MNXR3946_i), EC 2.8.3.5
   acetoacetate + succinyl-CoA(5-) <-> acetoacetyl-CoA(4-) + succinate(2-)  (intracellular)
   Genes: Rsph17029_0563 or Rsph17029_0564
   KEGG R00410

2. Acetyl-CoA:acetyl-CoA C-acetyltransferase (MNXR341_i), EC 2.3.1.16, 2.3.1.9
   CoA + acetoacetyl-CoA(4-) <-> 2 acetyl-CoA(4-)  (intracellular)
   Genes: Rsph17029_0022 or Rsph17029_0872 or Rsph17029_2401 or Rsph17029_3179 or Rsph17029_3921
   KEGG R00238

3. (S)-3-hydroxy-3-methylglutaryl-CoA acetoacetate-lyase (acetyl-CoA-forming) (MNXR2984_i), EC 4.1.3.4
   acetoacetate + acetyl-CoA(4-) <-> (3S)-3-hydroxy-3-methylglutaryl-CoA(5-)  (intracellular)
   Genes: Rsph17029_1172 or MetaCyc_GHC8_1192_MONOMER
   KEGG R01360

4. (S)-3-Hydroxy-3-methylglutaryl-CoA hydro-lyase (trans-3-methylglutaconyl-CoA-forming) (MNXR31881_i), EC 4.2.1.18
   H2O + 3-methylglutaconyl-CoA <-> (3S)-3-hydroxy-3-methylglutaryl-CoA(5-)  (intracellular)
   Genes: Rsph17029_1173
   KEGG R02085

5. R07600 (MNXR60444_i), EC 1.2.4.4
   H(+) + [Dihydrolipoyllysine-residue (2-methylpropanoyl)transferase] S-(2-methylpropanoyl)dihydrolipoyllysine + Thiamine diphosphate <-> 2-Methyl-1-hydroxypropyl-TPP + Enzyme N6-(lipoyl)lysine  (intracellular)
   Genes: Rsph17029_2954
   KEGG R07600

6. R07599 (MNXR60443_i), EC 1.2.4.4
   2 H(+) + 3-methyl-2-oxobutanoate + Thiamine diphosphate <-> CO(2) + 2-Methyl-1-hydroxypropyl-TPP  (intracellular)
   Genes: Rsph17029_2954
   KEGG R07599

7. R07603 (MNXR60447_i), EC 1.2.4.4
   2 H(+) + (S)-3-methyl-2-oxovalerate + Thiamine diphosphate <-> CO(2) + 2-Methyl-1-hydroxybutyl-TPP  (intracellular)
   Genes: Rsph17029_2954 or Rsph17029_1614 or Rsph17029_2622
   KEGG R07603

8. R07604 (MNXR60448_i), EC 1.2.4.4
   H(+) + [Dihydrolipoyllysine-residue (2-methylpropanoyl)transferase] S-(2-methylbutanoyl)dihydrolipoyllysine + Thiamine diphosphate <-> 2-Methyl-1-hydroxybutyl-TPP + Enzyme N6-(lipoyl)lysine  (intracellular)
   Genes: Rsph17029_2954 or Rsph17029_1614 or Rsph17029_2622
   KEGG R07604

9. enzyme N6-(dihydrolipoyl)lysine:NAD+ oxidoreductase (MNXR60456_i), EC 1.8.1.4
   H(+) + NADH(2-) + Enzyme N6-(lipoyl)lysine <-> dihydrolipoylprotein + NAD(+)  (intracellular)
   Genes: Rsph17029_1614 or Rsph17029_2622 or Rsph17029_2624 or Rsph17029_2625 or Rsph17029_2954 or Rsph17029_1147 or Rsph17029_1148 or Rsph17029_1149
   KEGG R07618

10. (S)-2-methylbutanoyl-CoA:enzyme N6-(dihydrolipoyl)lysine S-(2-methylbutanoyl)transferase (MNXR59455_i), EC 2.3.1.168
   dihydrolipoylprotein + 2-methylbutanoyl-CoA <-> CoA + [Dihydrolipoyllysine-residue (2-methylpropanoyl)transferase] S-(2-methylbutanoyl)dihydrolipoyllysine  (intracellular)
   Genes: Rsph17029_1614 or Rsph17029_2622 or Rsph17029_2954
   KEGG R03174

11. 3-Hydroxy-2-methylpropanoate:NAD+ oxidoreductase (MNXR2960_i), EC 1.1.1.31, 1.1.1.35
   3-hydroxy-2-isobutyrate + NAD(+) <-> H(+) + NADH(2-) + (S)-methylmalonate semialdehyde  (intracellular)
   Genes: Rsph17029_0871 or Rsph17029_1447 or Rsph17029_1787 or Rsph17029_3909 or MetaCyc_GHC8_1817_MONOMER
   KEGG R05066

12. (S)-Methylmalonate semialdehyde:NAD+ oxidoreductase (MNXR15472_i), EC 1.2.1.3
   H2O + NAD(+) + (S)-methylmalonate semialdehyde <-> 2 H(+) + NADH(2-) + methylmalonate(2-)  (intracellular)
   Genes: Rsph17029_0157 or Rsph17029_2952
   KEGG R03869

13. (S)-Methylmalonate semialdehyde:NAD+ oxidoreductase (CoA-propanoylating) (MNXR3609_i), EC 1.2.1.27
   CoA + NAD(+) + (S)-methylmalonate semialdehyde <-> NADH(2-) + CO(2) + propionyl-CoA(4-)  (intracellular)
   Genes: Rsph17029_1609
   KEGG R00935

14. R07601 (MNXR60445_i), EC 1.2.4.4
   2 H(+) + 4-methyl-2-oxopentanoate + Thiamine diphosphate <-> CO(2) + 3-Methyl-1-hydroxybutyl-TPP  (intracellular)
   Genes: Rsph17029_2954
   KEGG R07601

15. R07602 (MNXR60446_i), EC 1.2.4.4
   H(+) + [Dihydrolipoyllysine-residue (2-methylpropanoyl)transferase] S-(3-methylbutanoyl)dihydrolipoyllysine + Thiamine diphosphate <-> 3-Methyl-1-hydroxybutyl-TPP + Enzyme N6-(lipoyl)lysine  (intracellular)
   Genes: Rsph17029_2954
   KEGG R07602

16. (2S,3S)-3-hydroxy-2-methylbutanoyl-CoA:NAD+ oxidoreductase (MNXR2909_i), EC 1.1.1.178, 1.1.1.35
   H(+) + NADH(2-) + 2-methylacetoacetyl-CoA(4-) <-> (2S,3S)-3-hydroxy-2-methylbutanoyl-CoA(4-) + NAD(+)  (intracellular)
   Genes: Rsph17029_0871
   KEGG R04203

17. (2S,3S)-3-Hydroxy-2-methylbutanoyl-CoA hydro-liase (MNXR1873_i), EC 4.2.1.17
   H2O + 2-methylbut-2-enoyl-CoA <-> (2S,3S)-3-hydroxy-2-methylbutanoyl-CoA(4-)  (intracellular)
   Genes: Rsph17029_0871
   KEGG R04204

18. L-leucine:NAD+ oxidoreductase (deaminating) (MNXR5732_i), EC 1.4.1.9
   H(+) + NADH(2-) + NH4(+) + 4-methyl-2-oxopentanoate <-> L-leucine zwitterion + H2O + NAD(+)  (intracellular)
   Genes: Rsph17029_0891 or Rsph17029_2801 or Rsph17029_2876
   KEGG R01088

19. L-Leucine:2-oxoglutarate aminotransferase (MNXR31792_i), EC 2.6.1.42, 2.6.1.6, 2.6.1.67
   4-methyl-2-oxopentanoate + L-glutamate <-> L-leucine zwitterion + 2-oxoglutarate  (intracellular)
   Genes: Rsph17029_0891 or Rsph17029_2801 or Rsph17029_2876 or MetaCyc_GHC8_2919_MONOMER or MetaCyc_GHC8_2844_MONOMER
   KEGG R01090

20. L-Valine:2-oxoglutarate aminotransferase (MNXR32586_i), EC 2.6.1.42, 2.6.1.6
   3-methyl-2-oxobutanoate + L-glutamate <-> L-valine zwitterion + 2-oxoglutarate  (intracellular)
   Genes: Rsph17029_0891 or Rsph17029_2801 or Rsph17029_2876 or MetaCyc_GHC8_2919_MONOMER or MetaCyc_GHC8_2844_MONOMER
   KEGG R01214

21. L-Isoleucine:2-oxoglutarate aminotransferase (MNXR31743_i), EC 2.6.1.42, 2.6.1.67
   2-oxoglutarate + L-isoleucine zwitterion <-> (S)-3-methyl-2-oxovalerate + L-glutamate  (intracellular)
   Genes: Rsph17029_0891 or Rsph17029_2801 or Rsph17029_2876 or MetaCyc_GHC8_2919_MONOMER or MetaCyc_GHC8_2844_MONOMER
   KEGG R02199

22. L-Isoleucine:oxygen oxidoreductase (deaminating) (MNXR5949_i), EC 1.4.3.2
   H2O + L-isoleucine zwitterion + dioxygen <-> NH4(+) + hydrogen peroxide + (S)-3-methyl-2-oxovalerate  (intracellular)
   Genes: Rsph17029_0891 or Rsph17029_2801 or Rsph17029_2876
   KEGG R02197

23. L-Valine:NAD+ oxidoreductase(deaminating) (MNXR14818_i), EC 1.4.1.23, 1.4.1.9
   H(+) + NADH(2-) + NH4(+) + 3-methyl-2-oxobutanoate <-> L-valine zwitterion + H2O + NAD(+)  (intracellular)
   Genes: Rsph17029_0891 or Rsph17029_2801 or Rsph17029_2876
   KEGG R01434

24. L-3-amino-isobutanoate:2-oxoglutarate aminotransferase (MNXR30457_i), EC 2.6.1.22
   2-oxoglutarate + (S)-3-aminoisobutyric acid zwitterion <-> L-glutamate + (S)-methylmalonate semialdehyde  (intracellular)
   Genes: MetaCyc_GHC8_865_MONOMER
   KEGG R04188

25. Propanoyl-CoA:carbon-dioxide ligase (ADP-forming) (MNXR4384_i), EC 6.4.1.3
   H(+) + (S)-methylmalonyl-CoA(5-) + ADP + phosphate <-> ATP + bicarbonate + propionyl-CoA(4-)  (intracellular)
   Genes: Rsph17029_0861 or Rsph17029_0865
   KEGG R01859

26. 3-Methylcrotonoyl-CoA:carbon-dioxide ligase (ADP-forming) (MNXR35990_i), EC 6.4.1.4
   H(+) + ADP + phosphate + 3-methylglutaconyl-CoA <-> ATP + 3-methylbut-2-enoyl-CoA + bicarbonate  (intracellular)
   Genes: Rsph17029_1170 or Rsph17029_1171
   KEGG R04138

27. 3-Hydroxyisopentyl-CoA hydro-lyase (MNXR5605_i), EC 4.2.1.17
   H2O + 3-methylbut-2-enoyl-CoA <-> 3-hydroxyisovaleryl-CoA  (intracellular)
   Genes: Rsph17029_0871
   KEGG R04137

28. 3-methylbutanoyl-CoA:(acceptor) 2,3-oxidoreductase (MNXR54968_i), EC 1.3.8.4, 1.3.8.7, 1.3.99.10, 1.3.99.3
   H(+) + isovaleryl-CoA + FAD <-> H(+) + FADH2 + 3-methylbut-2-enoyl-CoA  (intracellular)
   Genes: Rsph17029_1168
   KEGG R04095

29. (R)-Methylmalonyl-CoA CoA-carbonylmutase (MNXR3604_i), EC 5.4.99.2
   succinyl-CoA(5-) <-> (R)-methylmalonyl-CoA(5-)  (intracellular)
   Genes: Rsph17029_0867 or Rsph17029_3654 or Rsph17029_3657
   KEGG R00833

30. Methylmalonyl-CoA epimerase (MNXR3601_i), EC 5.1.99.1
   (R)-methylmalonyl-CoA(5-) <-> (S)-methylmalonyl-CoA(5-)  (intracellular)
   Genes: Rsph17029_2469
   KEGG R02765

31. (S)-3-Hydroxyisobutyryl-CoA hydro-lyase (MNXR32870_i), EC 4.2.1.17
   H2O + methacrylyl-CoA <-> (S)-3-hydroxyisobutyryl-CoA  (intracellular)
   Genes: Rsph17029_0871
   KEGG R04224

Genes: Rsph17029_1614, Rsph17029_2622, Rsph17029_2624, Rsph17029_2625, Rsph17029_2954, Rsph17029_1147, Rsph17029_1148, Rsph17029_1149, Rsph17029_0022, Rsph17029_0872, Rsph17029_2401, Rsph17029_3179, Rsph17029_3921, Rsph17029_1172, MetaCyc_GHC8_1192_MONOMER, Rsph17029_0563, Rsph17029_0564, Rsph17029_1173, Rsph17029_1170, Rsph17029_1171, Rsph17029_0871, Rsph17029_1168, Rsph17029_0891, Rsph17029_2801, Rsph17029_2876, MetaCyc_GHC8_2919_MONOMER, MetaCyc_GHC8_2844_MONOMER, Rsph17029_1447, Rsph17029_1787, Rsph17029_3909, MetaCyc_GHC8_1817_MONOMER, Rsph17029_0867, Rsph17029_3654, Rsph17029_3657, Rsph17029_2469, Rsph17029_0861, Rsph17029_0865, Rsph17029_0157, Rsph17029_2952, Rsph17029_1609, MetaCyc_GHC8_865_MONOMER